Fatty acid biosynthesis in Legionella longbeachae NSW150
Subsystem of KBase model GCF_000091785.1, a genome-scale metabolic model of Legionella longbeachae NSW150. It holds 36 reactions and 26 genes.
The model file names no subsystems; reactions are grouped by the subsystem or pathway that their identifiers have in BiGG, VMH, KEGG or MetaCyc, so a group may be only a fragment of its pathway.

1. Butyryl-[acyl-carrier protein]:malonyl-CoA C-acyltransferase(decarboxylating, oxoacyl- and enoyl-reducing and thioester-hydrolysing), EC 1.3.1.10
   NADPH + 2 H+ + But-2-enoyl-[acyl-carrier protein] -> NADP + Butyryl-ACP  (cytosol)
   Genes: fabL

2. butyryl-[acyl-carrier protein]:malonyl-[acyl-carrier-protein] C-acyltransferase (decarboxylating), EC 2.3.1.179, 2.3.1.180, 2.3.1.41
   Butyryl-ACP + Malonyl-acyl-carrierprotein- -> CO2 + 3-Oxohexanoyl-[acp] + ACP  (cytosol)
   Genes: LLO_RS02710 and LLO_RS13195 and LLO_RS07585 and LLO_RS16730 and LLO_RS02715 and fabF

3. (3R)-3-Hydroxyhexanoyl-[acyl-carrier-protein]:NADP+ oxidoreductase, EC 1.1.1.100, 2.3.1.85, 2.3.1.86
   NADP + D-3-Hydroxyhexanoyl-[acp] <-> NADPH + 3-Oxohexanoyl-[acp]  (cytosol)
   Genes: fabG and LLO_RS08470 and LLO_RS08075 and LLO_RS15175

4. [Acyl-carrier-protein] acetyltransferase
   CoA + H+ + hexadecanoyl-acp <-> Palmitoyl-CoA + ACP  (cytosol)
   Genes: LLO_RS05020 and fabD and LLO_RS05015 and fabD

5. Malonyl-CoA:[acyl-carrier-protein] S-malonyltransferase, EC 2.3.1.39, 2.3.1.85, 2.3.1.86
   H+ + Malonyl-CoA + ACP <-> CoA + Malonyl-acyl-carrierprotein-  (cytosol)
   Genes: LLO_RS05020 and fabD and LLO_RS05015 and fabD

6. hexanoyl-[acyl-carrier protein]:malonyl-[acyl-carrier-protein] C-acyltransferase (decarboxylating), EC 2.3.1.179, 2.3.1.180, 2.3.1.41
   H+ + Hexanoyl-ACP + Malonyl-acyl-carrierprotein- -> CO2 + 3-oxooctanoyl-acp + ACP  (cytosol)
   Genes: LLO_RS02710 and LLO_RS07585 and LLO_RS13195 and LLO_RS16730 and LLO_RS02715 and fabF

7. (3R)-3-Hydroxyoctanoyl-[acyl-carrier-protein]:NADP+ oxidoreductase, EC 1.1.1.100, 2.3.1.85, 2.3.1.86
   NADP + (R)-3-Hydroxyoctanoyl-[acyl-carrier protein] <-> NADPH + H+ + 3-oxooctanoyl-acp  (cytosol)
   Genes: fabG and LLO_RS08470 and LLO_RS08075 and LLO_RS15175

8. acetyl-CoA:[acyl-carrier-protein] S-acetyltransferase, EC 2.3.1.179, 2.3.1.180, 2.3.1.38
   Acetyl-CoA + ACP <-> CoA + Acetyl-ACP  (cytosol)
   Genes: LLO_RS02710 and LLO_RS13195 and LLO_RS07585 and LLO_RS16730 and LLO_RS02715 and fabF

9. Acyl-[acyl-carrier-protein]:malonyl-[acyl-carrier-protein] C-acyltransferase (decarboxylating), EC 2.3.1.179, 2.3.1.180, 2.3.1.41
   Malonyl-acyl-carrierprotein- + Acetyl-ACP -> CO2 + Acetoacetyl-ACP + ACP  (cytosol)
   Genes: LLO_RS02710 and LLO_RS13195 and LLO_RS07585 and LLO_RS16730 and LLO_RS02715 and fabF

10. (3R)-3-Hydroxybutanoyl-[acyl-carrier protein]:NADP+ oxidoreductase, EC 1.1.1.100, 2.3.1.85, 2.3.1.86
   NADP + (R)-3-Hydroxybutanoyl-[acyl-carrier protein] <-> NADPH + Acetoacetyl-ACP  (cytosol)
   Genes: fabG and LLO_RS08470 and LLO_RS08075 and LLO_RS15175

11. fatty-acyl-ACP synthase (n-C14:0ACP), mitochondrial
   H2O + 2 NADP + CO2 + Myristoyl-ACP + ACP -> 2 NADPH + 2 H+ + Dodecanoyl-ACP + Malonyl-acyl-carrierprotein-  (cytosol)

12. dodecanoyl-[acyl-carrier-protein]:malonyl-[acyl-carrier-protein] C-acyltransferase (decarboxylating), EC 2.3.1.179, 2.3.1.180, 2.3.1.41
   Dodecanoyl-ACP + Malonyl-acyl-carrierprotein- -> CO2 + 3-oxotetradecanoyl-acp + ACP  (cytosol)
   Genes: LLO_RS02710 and LLO_RS07585 and LLO_RS13195 and LLO_RS16730 and LLO_RS02715 and fabF

13. (3R)-3-Hydroxytetradecanoyl-[acyl-carrier-protein]:NADP+ oxidoreductase, EC 1.1.1.100, 2.3.1.85, 2.3.1.86
   NADP + HMA <-> NADPH + 3-oxotetradecanoyl-acp  (cytosol)
   Genes: fabG and LLO_RS08470 and LLO_RS08075 and LLO_RS15175

14. Decanoyl-[acyl-carrier protein]:malonyl-[acyl-carrier-protein] C-acyltransferase (decarboxylating), EC 2.3.1.179, 2.3.1.180, 2.3.1.41
   Decanoyl-ACP + Malonyl-acyl-carrierprotein- -> CO2 + 3-oxododecanoyl-acp + ACP  (cytosol)
   Genes: LLO_RS02710 and LLO_RS07585 and LLO_RS13195 and LLO_RS16730 and LLO_RS02715 and fabF

15. (3R)-3-Hydroxydodecanoyl-[acyl-carrier-protein]:NADP+ oxidoreductase, EC 1.1.1.100, 2.3.1.85, 2.3.1.86
   NADP + D-3-Hydroxydodecanoyl-[acp] <-> NADPH + 3-oxododecanoyl-acp  (cytosol)
   Genes: fabG and LLO_RS08470 and LLO_RS08075 and LLO_RS15175

16. Tetradecanoyl-[acyl-carrier protein]:malonyl-[acyl-carrier-protein] C-acyltransferase (decarboxylating), EC 2.3.1.179, 2.3.1.180, 2.3.1.41
   Myristoyl-ACP + Malonyl-acyl-carrierprotein- -> CO2 + 3-oxohexadecanoyl-acp + ACP  (cytosol)
   Genes: LLO_RS02710 and LLO_RS13195 and LLO_RS07585 and LLO_RS16730 and LLO_RS02715 and fabF

17. (3R)-3-Hydroxypalmitoyl-[acyl-carrier-protein]:NADP+ oxidoreductase, EC 1.1.1.100, 2.3.1.85, 2.3.1.86
   NADP + R-3-hydroxypalmitoyl-acyl-carrierprotein- <-> NADPH + 3-oxohexadecanoyl-acp  (cytosol)
   Genes: fabG and LLO_RS08470 and LLO_RS08075 and LLO_RS15175

18. Octanoyl-[acyl-carrier protein]:malonyl-[acyl-carrier-protein] C-acyltransferase (decarboxylating), EC 2.3.1.179, 2.3.1.180, 2.3.1.41
   Octanoyl-ACP + Malonyl-acyl-carrierprotein- -> CO2 + 3-oxodecanoyl-acp + ACP  (cytosol)
   Genes: LLO_RS02710 and LLO_RS07585 and LLO_RS13195 and LLO_RS16730 and LLO_RS02715 and fabF

19. (3R)-3-Hydroxydecanoyl-[acyl-carrier-protein]:NADP+ oxidoreductase, EC 1.1.1.100, 2.3.1.85, 2.3.1.86
   NADP + (R)-3-Hydroxydecanoyl-[acyl-carrier protein] <-> NADPH + H+ + 3-oxodecanoyl-acp  (cytosol)
   Genes: fabG and LLO_RS08470 and LLO_RS08075 and LLO_RS15175

20. biotin-carboxyl-carrier-protein:carbon-dioxide ligase (ADP-forming), EC 6.3.4.14
   ATP + H2CO3 + Holo-[carboxylase] <-> ADP + Phosphate + H+ + Carboxybiotin-carboxyl-carrier protein  (cytosol)
   Genes: LLO_RS10545 and accB and accC

21. Dodecanoyl-[acyl-carrier protein]:malonyl-CoA C-acyltransferase(decarboxylating, oxoacyl- and enoyl-reducing), EC 1.3.1.9, 2.3.1.86
   NADH + 2 H+ + (2E)-Dodecenoyl-[acp] -> NAD + Dodecanoyl-ACP  (cytosol)
   Genes: fabI and LLO_RS05360

22. Tetradecanoyl-[acyl-carrier protein]:malonyl-CoA C-acyltransferase(decarboxylating, oxoacyl- and enoyl-reducing and thioester-hydrolysing), EC 1.3.1.10, 2.3.1.85
   NADPH + 2 H+ + (2E)-Tetradecenoyl-[acp] -> NADP + Myristoyl-ACP  (cytosol)
   Genes: fabL

23. Decanoyl-[acyl-carrier protein]:malonyl-CoA C-acyltransferase(decarboxylating, oxoacyl- and enoyl-reducing), EC 1.3.1.9, 2.3.1.86
   NADH + 2 H+ + (2E)-Decenoyl-[acp] -> NAD + Decanoyl-ACP  (cytosol)
   Genes: fabI and LLO_RS05360

24. Decanoyl-[acyl-carrier protein]:malonyl-CoA C-acyltransferase(decarboxylating, oxoacyl- and enoyl-reducing and thioester-hydrolysing), EC 1.3.1.10, 2.3.1.85
   NADPH + 2 H+ + (2E)-Decenoyl-[acp] -> NADP + Decanoyl-ACP  (cytosol)
   Genes: fabL

25. Butyryl-[acyl-carrier protein]:malonyl-CoA C-acyltransferase(decarboxylating, oxoacyl- and enoyl-reducing), EC 1.3.1.9, 2.3.1.86
   NADH + 2 H+ + But-2-enoyl-[acyl-carrier protein] -> NAD + Butyryl-ACP  (cytosol)
   Genes: fabI and LLO_RS05360

26. rxn07579, EC 1.3.1.-, 1.3.1.9
   NADH + H+ + (2E)-Octadecenoyl-[acp] <-> NAD + Stearoyl-[acyl-carrier protein]  (cytosol)
   Genes: fabI and LLO_RS05360

27. fatty-acid--CoA ligase (hexadecenoate), peroxisomal
   ATP + CoA + hexadecenoate -> PPi + AMP + Hexadecenoyl-CoA  (cytosol)
   Genes: LLO_RS11305 and LLO_RS13840 and LLO_RS15000 and LLO_RS13205 and LLO_RS07790 and LLO_RS13200 and LLO_RS05025

28. Hexanoyl-[acyl-carrier protein]:oxoacyl- and enoyl-reducing and thioester-hydrolysing), EC 1.3.1.10, 1.3.1.39, 2.3.1.85
   NADPH + H+ + (2E)-Hexenoyl-[acp] -> NADP + Hexanoyl-ACP  (cytosol)
   Genes: fabL

29. Octanoyl-[acyl-carrier protein]:malonyl-CoA C-acyltransferase(decarboxylating, oxoacyl- and enoyl-reducing), EC 1.3.1.9, 2.3.1.86
   NADH + H+ + (2E)-Octenoyl-[acp] -> NAD + Octanoyl-ACP  (cytosol)
   Genes: fabI and LLO_RS05360

30. Palmitate:CoA ligase (AMP-forming), EC 6.2.1.3
   ATP + CoA + Palmitate -> PPi + AMP + H+ + Palmitoyl-CoA  (cytosol)
   Genes: LLO_RS11305 and LLO_RS15000 and LLO_RS13840 and LLO_RS13205 and LLO_RS07790 and LLO_RS13200 and LLO_RS05025

31. Hexadecanoyl-[acyl-carrier protein:malonyl-CoA C-acyltransferase(decarboxylating, oxoacyl- and enoyl-reducing and thioester-hydrolysing), EC 1.3.1.10, 2.3.1.85
   NADPH + H+ + (2E)-Hexadecenoyl-[acp] -> NADP + hexadecanoyl-acp  (cytosol)
   Genes: fabL

32. Dodecanoyl-[acyl-carrier protein]: malonyl-CoA C-acyltransferase(decarboxylating, oxoacyl- and enoyl-reducing and thioester-hydrolysing), EC 1.3.1.10, 1.3.1.39, 2.3.1.85
   NADPH + 2 H+ + (2E)-Dodecenoyl-[acp] -> NADP + Dodecanoyl-ACP  (cytosol)
   Genes: fabL

33. Hexadecanoyl-[acyl-carrier protein]:malonyl-CoA C-acyltransferase(decarboxylating, oxoacyl- and enoyl-reducing), EC 1.3.1.9, 2.3.1.86
   NADH + H+ + (2E)-Hexadecenoyl-[acp] -> NAD + hexadecanoyl-acp  (cytosol)
   Genes: fabI and LLO_RS05360

34. Tetradecanoyl-[acyl-carrier protein]:malonyl-CoA C-acyltransferase(decarboxylating, oxoacyl- and enoyl-reducing), EC 1.3.1.9, 2.3.1.86
   NADH + 2 H+ + (2E)-Tetradecenoyl-[acp] -> NAD + Myristoyl-ACP  (cytosol)
   Genes: fabI and LLO_RS05360

35. Octanoyl-[acyl-carrier protein]:malonyl-CoA C-acyltransferase(decarboxylating, oxoacyl- and enoyl-reducing and thioester-hydrolysing), EC 1.3.1.10, 1.3.1.39, 2.3.1.85
   NADPH + H+ + (2E)-Octenoyl-[acp] -> NADP + Octanoyl-ACP  (cytosol)
   Genes: fabL

36. Hexanoyl-[acyl-carrier protein]:malonyl-CoA C-acyltransferase(decarboxylating, oxoacyl- and enoyl-reducing), EC 1.3.1.9, 2.3.1.86
   NADH + H+ + (2E)-Hexenoyl-[acp] -> NAD + Hexanoyl-ACP  (cytosol)
   Genes: fabI and LLO_RS05360

Genes: fabL, LLO_RS02710, LLO_RS13195, LLO_RS07585, LLO_RS16730, LLO_RS02715, fabF, LLO_RS10545, accB, accC, fabI, LLO_RS05360, LLO_RS05020, fabD, LLO_RS05015, fabG, LLO_RS08470, LLO_RS08075, LLO_RS15175, LLO_RS11305, LLO_RS13840, LLO_RS15000, LLO_RS13205, LLO_RS07790, LLO_RS13200, LLO_RS05025